A KEGG organism pathway
Organism: Pseudomonas sp. RU47 (Prokaryotes > Bacteria > other Gammaproteobacteria > Pseudomonas)
Derived from the reference map by orthology, which does not show that the pathway is active here.
Only part of this genome's gene assignments is listed here.

Reactions:
* Succinate + Quinone => Fumarate + Hydroquinone. Quinone + Succinate <=> Hydroquinone + Fumarate (R02164, EC 1.3.5.1). Catalysed by succinate dehydrogenase iron-sulfur subunit: sdhB (CCX46_08270); succinate dehydrogenase cytochrome b subunit: sdhC (CCX46_08255); succinate dehydrogenase membrane anchor subunit: sdhD (CCX46_08260).
* Ubiquinone + NADH + H+ => Ubiquinol + NAD+. Ubiquinone + NADH + H+ + 4 H+ <=> Ubiquinol + NAD+ + 4 H+ (R11945, EC 7.1.1.2). Catalysed by NADH-quinone oxidoreductase subunit N: CCX46_18850.

Other genes on the map:
* ccoN (CCX46_09655): cytochrome c oxidase cbb3-type subunit I [K00404; EC 7.1.1.9]
* ccoN (CCX46_09675): cytochrome c oxidase cbb3-type subunit I [K00404; EC 7.1.1.9]
* ccoN (CCX46_15950): cytochrome c oxidase cbb3-type subunit I [K00404; EC 7.1.1.9]
* ccoO (CCX46_09650): cytochrome c oxidase cbb3-type subunit II [K00405]
* ccoO (CCX46_09670): cytochrome c oxidase cbb3-type subunit II [K00405]
* ccoP (CCX46_09640): cytochrome c oxidase cbb3-type subunit III [K00406]
* ccoP (CCX46_09660): cytochrome c oxidase cbb3-type subunit III [K00406]
* petA (CCX46_24760): ubiquinol-cytochrome c reductase iron-sulfur subunit [K00411; EC 7.1.1.8]
* CCX46_25895: cytochrome ubiquinol oxidase subunit I [K00425; EC 7.1.1.7]
* cydB (CCX46_17830): cytochrome bd ubiquinol oxidase subunit II [K00426; EC 7.1.1.7]
* cydB (CCX46_22165): cytochrome bd ubiquinol oxidase subunit II [K00426; EC 7.1.1.7]
* cydB (CCX46_25890): cytochrome bd ubiquinol oxidase subunit II [K00426; EC 7.1.1.7]
* ppk1 (CCX46_28815): polyphosphate kinase [K00937; EC 2.7.4.1]
* CCX46_30015: F0F1 ATP synthase subunit A [K02108]
* atpA (CCX46_29995): F-type H+/Na+-transporting ATPase subunit alpha [K02111; EC 7.1.2.2, 7.2.2.1]
* atpD (CCX46_29985): F-type H+/Na+-transporting ATPase subunit beta [K02112; EC 7.1.2.2, 7.2.2.1]
* CCX46_00380: cytochrome B [K02259; EC 1.17.99.9]
* ctaD (CCX46_00410): cytochrome c oxidase subunit I [K02274; EC 7.1.1.9]
* coxB (CCX46_00415): cytochrome c oxidase subunit II [K02275; EC 7.1.1.9]
* cyoB (CCX46_24520): cytochrome o ubiquinol oxidase subunit I [K02298; EC 7.1.1.3]
* cyoD (CCX46_24510): cytochrome o ubiquinol oxidase subunit IV [K02300]
* ppk2 (CCX46_16620): polyphosphate kinase [K22468; EC 2.7.4.34]

This pathway is Oxidative phosphorylation - Pseudomonas sp. RU47.
KEGG pathway psru00190
Class: Metabolism > Energy metabolism

Modules complete in this genome:
* Cytochrome c oxidase, cbb3-type (M00156)
* NADH:quinone oxidoreductase, prokaryotes (M00144)
* Succinate dehydrogenase, prokaryotes (M00149)
* Cytochrome bc1 complex respiratory unit (M00151)
* Cytochrome c oxidase, prokaryotes (M00155)
* F-type ATPase, prokaryotes and chloroplasts (M00157)
